A KEGG organism pathway
Organism: Acinetobacter sp. ASP199 (Prokaryotes > Bacteria > other Gammaproteobacteria > Acinetobacter)
Derived from the reference map by orthology, which does not show that the pathway is active here.
Only part of this genome's gene assignments is listed here.

Reactions
* Sulfate => Adenylyl sulfate. ATP + Sulfate <=> Diphosphate + Adenylyl sulfate (R00529, EC 2.7.7.4). Catalysed by sulfate adenylyltransferase subunit 2: cysD (IHE35_04035).
* (2S,4S)-4-Hydroxy-2,3,4,5-tetrahydrodipicolinate => 2,3,4,5-Tetrahydrodipicolinate. 2,3,4,5-Tetrahydrodipicolinate + NAD+ + H2O <=> (2S,4S)-4-Hydroxy-2,3,4,5-tetrahydrodipicolinate + NADH + H+ (R04198, EC 1.17.1.8). Catalysed by 4-hydroxy-tetrahydrodipicolinate reductase: dapB (IHE35_14315).
* (2S,4S)-4-Hydroxy-2,3,4,5-tetrahydrodipicolinate => 2,3,4,5-Tetrahydrodipicolinate. 2,3,4,5-Tetrahydrodipicolinate + NADP+ + H2O <=> (2S,4S)-4-Hydroxy-2,3,4,5-tetrahydrodipicolinate + NADPH + H+ (R04199, EC 1.17.1.8). Catalysed by 4-hydroxy-tetrahydrodipicolinate reductase: dapB.

Other genes on the map
* asd (IHE35_01910): aspartate-semialdehyde dehydrogenase [K00133; EC 1.2.1.11]

The pathway described above: Monobactam biosynthesis - Acinetobacter sp. ASP199
KEGG pathway acaq00261
Class: Metabolism > Biosynthesis of other secondary metabolites
